Reactions with no subsystem in Staphylococcus epidermidis NIHLM031
Subsystem of AGORA2 Staphylococcus epidermidis NIHLM031, a genome-scale metabolic model of Staphylococcus epidermidis NIHLM031, version 2.01. It holds 19 reactions and 30 genes.

- ADP [cytosol] + 4 proton [extracellular space] + hydrogenphosphate [cytosol] => ATP [cytosol] + Water [cytosol] + 3 proton [cytosol]. ATP synthase (four protons for one ATP) (EC 3.6.3.14), encoded by HMPREF9980_RS01455 and unknown genes and HMPREF9980_RS01450 and (EQW00_RS04205 [WP_002447782.1] or HMPREF9980_RS01460) and unknown gene and HMPREF9980_RS01445 and HMPREF9980_RS01440 and unknown gene.
- 2 proton [cytosol] + 0.5 O2 [cytosol] + Ubiquinol-8 [cytosol] => Water [cytosol] + 2 proton [extracellular space] + Ubiquinone-8 [cytosol]. cytochrome oxidase bd (ubiquinol-8: 2 protons) (EC 1.10.3.14), encoded by 979214.3.257_17.peg or 979214.3.258_19.peg.
- 2 Fe2+ + proton + Nicotinamide adenine dinucleotide <=> 2 Fe3+ + Nicotinamide adenine dinucleotide - reduced in the cytosol. Fe2 NAD oxidoreductase, encoded by HMPREF9980_RS01275.
- 0.0079397 10-Formyltetrahydrofolate + 0.0079397 2-Demethylmenaquinone 8 + 0.0079397 5-Methyltetrahydrofolate + 0.0079397 acyl carrier protein + 0.0018061 Peptidoglycan polymer (n subunits) + 0.0079397 Adenosylcobalamin + 0.0018061 Anteisoheptadecanoyllipoteichoic acid (n=24), linked, unsubstituted + 0.0018061 Anteisoheptadecanoyllipoteichoic acid (n=24), linked, N-acetyl-D-glucosamine + 0.0018061 Anteisoheptadecanoyllipoteichoic acid (n=24), linked, D-alanine substituted + 0.0018061 Anteisoheptadecanoyllipoteichoic acid (n=24), linked, glucose substituted + 0.26756 L-alanine + 0.0079397 S-Adenosyl-L-methionine + 0.1934 L-arginine + 0.14833 L-asparagine + 0.14833 L-aspartate + 41.2914 ATP + 0.0079397 calcium(2+) + 0.0079397 Chloride + 0.0085871 cardiolipin (tetraoctadecanoyl, n-C18:0) + 0.0085871 cardiolipin (14-methyl-hexadecanoyl, anteiso-C17) + 0.0085871 cardiolipin (15-methyl-hexadecanoyl, iso-C17) + 0.0079397 Coenzyme A + 0.0079397 Co2+ + 0.026124 CTP + 0.0079397 Cu2+ + 0.056954 L-cysteine + 0.018277 dATP + 0.0086011 dCTP + 0.0086011 dGTP + DNA replication + 0.018277 dTTP + 0.0079397 Flavin adenine dinucleotide oxidized + 0.0079397 Fe2+ + 0.0079397 Fe3+ + 0.261 L-glutamine + 0.261 L-glutamate + 0.40933 Glycine + 0.0018061 glycerol teichoic acid (n=45), linked, unsubstituted + 0.0018061 glycerol teichoic acid (n=45), linked, D-ala substituted + 0.0018061 glycerol teichoic acid (n=45), linked, glucose substituted + 0.0079397 Reduced glutathione + 0.042403 GTP + 41.257 proton + 0.081948 L-histidine + 0.0018061 Isoheptadecanoyllipoteichoic acid (n=24), linked, unsubstituted + 0.0018061 Isoheptadecanoyllipoteichoic acid (n=24), linked, N-acetyl-D-glucosamine + 0.0018061 Isoheptadecanoyllipoteichoic acid (n=24), linked, D-alanine substituted + 0.0018061 Isoheptadecanoyllipoteichoic acid (n=24), linked, glucose substituted + 0.27043 L-isoleucine + 0.0079397 potassium + 0.34746 L-leucine + 0.3237 L-lysine + 0.1135 L-methionine + 0.0079397 magnesium + 0.0079397 Mn2+ + 0.0079397 Menaquinone 8 + 0.0079397 Nicotinamide adenine dinucleotide + 0.0079397 Nicotinamide adenine dinucleotide phosphate + 0.0085871 phosphatidylethanolamine (dioctadecanoyl, n-C18:0) + 0.0085871 Phosphatidylethanolamine (14-methyl-hexadecanoyl, anteiso-C17) + 0.0085871 Phosphatidylethanolamine (15-methyl-hexadecanoyl, iso-C17) + 0.0085871 Phosphatidylglycerol (dioctadecanoyl, n-C18:0) + 0.0085871 Phosphatidylglycerol (14-methyl-hexadecanoyl, anteiso-C17) + 0.0085871 Phosphatidylglycerol (15-methyl-hexadecanoyl, iso-C17) + 0.17619 L-phenylalanine + 0.0079397 Protoheme + 0.16103 L-proline + Protein biosynthesis + 0.0079397 Putrescine + 0.0079397 Pyridoxal 5-phosphate + 0.0079397 Ubiquinone-8 + 0.0079397 Riboflavin + RNA transcription + 0.21675 L-serine + 0.0079397 Siroheme + 0.0079397 sulfate + 0.0079397 Spermidine + 0.0018061 Stearoyllipoteichoic acid (n=24), linked, unsubstituted + 0.0018061 Stearoyllipoteichoic acid (n=24), linked, N-acetyl-D-glucosamine + 0.0018061 Stearoyllipoteichoic acid (n=24), linked, D-alanine substituted + 0.0018061 Stearoyllipoteichoic acid (n=24), linked, glucose substituted + 0.0018061 minor teichoic acid (acetylgalactosamine glucose phosphate, n=30) + 0.0079397 5,6,7,8-Tetrahydrofolate + 0.0079397 Thiamine diphosphate + 0.18684 L-threonine + 0.054496 L-tryptophan + 0.11104 L-tyrosine + 0.0018061 Undecaprenyl diphosphate + 0.028225 UTP + 0.30772 L-valine + 0.0079397 Zinc => 0.0072242 Peptidoglycan polymer (n-1 subunits) + 41.257 ADP + 0.0079397 apoprotein + Produced biomass + 0.0079397 Cobinamide + 0.0079397 5,6-Dimethylbenzimidazole + 45.354 Water + 41.2491 hydrogenphosphate + 0.1849 Diphosphate in the cytosol. bio1, no gene assigned.
- proton + Nicotinamide adenine dinucleotide - reduced + Riboflavin => Nicotinamide adenine dinucleotide + Reduced riboflavin in the cytosol. flavin reductase (NAD) (EC 1.5.1.36, 1.5.1.41), encoded by HMPREF9980_RS10655.
- Hydrogen [cytosol] + 2 proton [cytosol] + Ubiquinone-8 [cytosol] => 2 proton [extracellular space] + Ubiquinol-8 [cytosol]. hydrogenase (ubiquinone-8: 2 protons) (EC 1.12.99.6), encoded by unknown genes and (WP_002500763.1 or HMPREF9980_RS10545) and unknown genes.
- proton + Nicotinamide adenine dinucleotide - reduced + Ubiquinone-8 => Nicotinamide adenine dinucleotide + Ubiquinol-8 in the cytosol. NADH dehydrogenase (ubiquinone-8 ) (EC 1.6.5.3), encoded by (HMPREF9980_RS06955 or HMPREF9980_RS06970 or WP_002501085.1 or WP_002501083.1) or HMPREF9980_RS04490.
- 4.5 proton [cytosol] + Nicotinamide adenine dinucleotide - reduced [cytosol] + Ubiquinone-8 [cytosol] => 3.5 proton [extracellular space] + Nicotinamide adenine dinucleotide [cytosol] + Ubiquinol-8 [cytosol]. NADH dehydrogenase (ubiquinone-8 & 3.5 protons) (EC 1.6.5.3), encoded by HMPREF9980_RS04180.
- 2-Demethylmenaquinone 8 [cytosol] + 3.8 proton [cytosol] + Nicotinamide adenine dinucleotide - reduced [cytosol] => 2-Demethylmenaquinol 8 [cytosol] + 2.8 proton [extracellular space] + Nicotinamide adenine dinucleotide [cytosol]. NADH dehydrogenase (demethylmenaquinone-8 & 2.8 protons) (EC 1.6.5.3), encoded by HMPREF9980_RS04180.
- 2-Demethylmenaquinone 8 + proton + Nicotinamide adenine dinucleotide - reduced => 2-Demethylmenaquinol 8 + Nicotinamide adenine dinucleotide in the cytosol. NADH dehydrogenase (demethylmenaquinone-8 & 0 protons) (EC 1.6.5.3), encoded by (WP_002501085.1 or WP_002501083.1 or HMPREF9980_RS06970 or HMPREF9980_RS06955) or HMPREF9980_RS04490.
- 2 proton [cytosol] + Nitrate [cytosol] + Ubiquinol-8 [cytosol] => Water [cytosol] + 2 proton [extracellular space] + Nitrite [cytosol] + Ubiquinone-8 [cytosol]. Nitrate reductase (Ubiquinol-8) (EC 1.7.99.4), encoded by 979214.3.1323_3.peg or 979214.3.1324_4.peg or 979214.3.1325_2.peg or 979214.3.1326_1.peg.
- 5 proton + 3 Nicotinamide adenine dinucleotide - reduced + Nitrite => 2 Water + 3 Nicotinamide adenine dinucleotide + Ammonium in the cytosol. nitrite Reductase (NADH) (EC 1.7.1.15), encoded by 979214.3.1328_52.peg or 979214.3.1329_49.peg.
- 5 proton + 3 Nicotinamide adenine dinucleotide phosphate - reduced + Nitrite => 2 Water + 3 Nicotinamide adenine dinucleotide phosphate + Ammonium in the cytosol. Nitrite reductase (NADP) (EC 1.7.1.4), encoded by 979214.3.1328_52.peg or 979214.3.1329_49.peg.
- Glycerol 3-phosphate + Chinone <=> Dihydroxyacetone phosphate + Hydroquinone in the cytosol. sn-glycerol 3-phosphate:quinone oxidoreductase, encoded by WP_002446477.1 or WP_002457340.1.
- 4 proton [cytosol] + Menaquinol 8 [cytosol] + 0.5 O2 [cytosol] => Water [cytosol] + 4 proton [extracellular space] + Menaquinone 8 [cytosol]. Cytochrome oxidase, proton pump (Menaquinol) (EC 1.10.3.12), encoded by 979214.3.228_10.peg or 979214.3.229_9.peg or 979214.3.230_11.peg or 979214.3.231_12.peg.
- proton + Menaquinone 8 + Nicotinamide adenine dinucleotide - reduced => Menaquinol 8 + Nicotinamide adenine dinucleotide in the cytosol. NADH dehydrogenase (menaquinone-8 & 0 protons) (EC 1.6.5.3), encoded by (WP_002501083.1 or WP_002501085.1 or HMPREF9980_RS06955 or HMPREF9980_RS06970) or HMPREF9980_RS04490.
- 2 proton [cytosol] + Menaquinol 8 [cytosol] + 0.5 O2 [cytosol] => Water [cytosol] + 2 proton [extracellular space] + Menaquinone 8 [cytosol]. cytochrome oxidase bd (menaquinol-8: 2 protons) (EC 1.10.3.12), encoded by 979214.3.257_17.peg or 979214.3.258_19.peg.
- 3 proton [cytosol] + Menaquinone 8 [cytosol] + Nicotinamide adenine dinucleotide - reduced [cytosol] => 2 proton [extracellular space] + Menaquinol 8 [cytosol] + Nicotinamide adenine dinucleotide [cytosol]. NADH dehydrogenase (menaquinone-8 & 2 protons) (EC 1.6.5.3), encoded by HMPREF9980_RS04180.
- 2 proton [cytosol] + Menaquinol 8 [cytosol] + Nitrate [cytosol] => Water [cytosol] + 2 proton [extracellular space] + Menaquinone 8 [cytosol] + Nitrite [cytosol]. Nitrate reductase (Menaquinol-8) (EC 1.7.99.4), encoded by 979214.3.1323_3.peg or 979214.3.1324_4.peg or 979214.3.1325_2.peg or 979214.3.1326_1.peg.

Genes: HMPREF9980_RS01455, HMPREF9980_RS01450, EQW00_RS04205, HMPREF9980_RS01460, HMPREF9980_RS01445, HMPREF9980_RS01440, 979214.3.228_10.peg, 979214.3.229_9.peg, 979214.3.230_11.peg, 979214.3.231_12.peg, 979214.3.257_17.peg, 979214.3.258_19.peg, HMPREF9980_RS01275, HMPREF9980_RS10655, WP_002500763.1, HMPREF9980_RS10545, WP_002501083.1, WP_002501085.1, HMPREF9980_RS06955, HMPREF9980_RS06970, HMPREF9980_RS04490, HMPREF9980_RS04180, 979214.3.1323_3.peg, 979214.3.1324_4.peg, 979214.3.1325_2.peg, 979214.3.1326_1.peg, 979214.3.1328_52.peg, 979214.3.1329_49.peg, WP_002446477.1, WP_002457340.1